28135.5 (emmamglass/Bacterial_Pathogens_GENRE_Database): Phenylalanine, tyrosine and tryptophan biosynthesis
Organism: Segatella oris
18 reactions and 17 genes.
The model file names no subsystems; reactions are grouped by the subsystem or pathway that their identifiers have in BiGG, VMH, KEGG or MetaCyc, so a group may be only a fragment of its pathway.
Identifiers like poc:NCTC13071_01452 are KEGG genes, often of other species, which seem to stand in for this genome's matching genes.

- Shikimate + NADP <=> 3-Dehydroshikimate + NADPH + H+ in the cytosol. Shikimate 5-Dehydrogenase (EC 1.1.1.25, 1.1.1.282), encoded by poc:NCTC13071_01452 or ptp:RCA23_c30470.
- 5-Dehydroquinate <=> H2O + 3-Dehydroshikimate in the cytosol. 3-DEHYDROQUINATE-DEHYDRATASE-RXN (EC 4.2.1.10), encoded by poc:NCTC13071_00528.
- DAHP => 5-Dehydroquinate + Phosphate in the cytosol. 3-Dehydroquinate-Synthase-Rxn.D (EC 4.2.3.4), encoded by poc:NCTC13071_01460.
- Pretyrosine + H+ => H2O + CO2 + L-Phenylalanine in the cytosol. L-Arogenate hydro-lyase (decarboxylating) (EC 4.2.1.51, 4.2.1.91), encoded by poc:NCTC13071_01269.
- Oxaloacetate + Pretyrosine <=> L-Aspartate + Prephenate in the cytosol. L-arogenate:2-oxoglutarate aminotransferase (EC 2.6.1.57, 2.6.1.78), encoded by mdv:C5Q96_00430.
- Prephenate + NAD => CO2 + NADH + p-hydroxyphenylpyruvate in the cytosol. Prephenate Dehydrogenase (EC 1.3.1.12), encoded by poc:NCTC13071_01272.
- H+ + Prephenate => H2O + CO2 + Phenylpyruvate in the cytosol. Prephenate Dehydratase (EC 4.2.1.51, 4.2.1.91), encoded by poc:NCTC13071_01269.
- ATP + Shikimate <=> ADP + H+ + 3-phosphoshikimate in the cytosol. ATP:shikimate 3-phosphotransferase (EC 2.7.1.71), encoded by poc:NCTC13071_00438.
- 3-phosphoshikimate + Phosphoenolpyruvate => 5-O--1-Carboxyvinyl-3-phosphoshikimate + Phosphate in the cytosol. 3-Phosphoshikimate 1-Carboxyvinyltransferase (EC 2.5.1.19), encoded by poc:NCTC13071_02383 or een:BBD30_05545.
- 5-O--1-Carboxyvinyl-3-phosphoshikimate => Phosphate + Chorismate in the cytosol. Chorismate Synthase (EC 4.2.3.5), encoded by poc:NCTC13071_02756.
- Chorismate => Prephenate in the cytosol. Chorismate Mutase (EC 5.4.99.5), encoded by poc:NCTC13071_01272 or poc:NCTC13071_01271.
- L-Glutamine + Chorismate => Pyruvate + L-Glutamate + H+ + Anthranilate in the cytosol. ANS (EC 4.1.3.27), encoded by sen:SACE_5354.
- Anthranilate + PRPP => N-5-phosphoribosyl-anthranilate + PPi + H+ in the cytosol. ANPRT (EC 2.4.2.18), encoded by daa:AKL17_1428.
- N-5-phosphoribosyl-anthranilate <=> 1-(2-carboxyphenylamino)-1-deoxyribulose 5-phosphate in the cytosol. Pra Isomerase (EC 5.3.1.24), encoded by poc:NCTC13071_01925.
- H+ + 1-(2-carboxyphenylamino)-1-deoxyribulose 5-phosphate => H2O + CO2 + Indoleglycerol phosphate in the cytosol. 1-(2-Carboxyphenylamino)-1-deoxy-D-ribulose-5-phosphate (EC 4.1.1.48), encoded by poc:NCTC13071_01926.
- Indoleglycerol phosphate <=> indol + Glyceraldehyde3-phosphate in the cytosol. (1S,2R)-1-C-(Indol-3-Yl)Glycerol 3-Phosphate D-Glyceraldehyde-3-Phosphate-Lyase (EC 4.1.2.8, 4.2.1.20), encoded by poc:NCTC13071_00272.
- L-Serine + indol => H2O + L-Tryptophan in the cytosol. L-Serine hydro-lyase (adding indoleglycerol-phosphate) (EC 4.2.1.122, 4.2.1.20), encoded by poc:NCTC13071_00272.
- NH3 + Chorismate => H2O + Pyruvate + H+ + Anthranilate in the cytosol. Chorismate Pyruvate-Lyase (Amino-Accepting; Anthranilate-Forming) (EC 4.1.3.27), encoded by sen:SACE_5354.

Genes: poc:NCTC13071_01272, poc:NCTC13071_01271, daa:AKL17_1428, poc:NCTC13071_01452, ptp:RCA23_c30470, poc:NCTC13071_01460, poc:NCTC13071_00528, poc:NCTC13071_01269, poc:NCTC13071_01925, poc:NCTC13071_02383, een:BBD30_05545, mdv:C5Q96_00430, poc:NCTC13071_00438, poc:NCTC13071_02756, sen:SACE_5354, poc:NCTC13071_00272, poc:NCTC13071_01926